One subsystem of Model Exported from COBRA Toolbox (emilpaulitz/PCM), a genome-scale metabolic model of an organism or community that the file does not name: 4 reactions and 7 genes.

1. palmitoyl-glycerolipid 3-E-desaturase, EC 1.14.19.43
   O2, oxygen [chloroplast] + 2 H+, proton [chloroplast] + 2 Reduced ferredoxin [chloroplast] + [GP0401] PG(18:1(9Z)/16:0), prokaryotic [chloroplastMembrane] → 2 H2O, water [chloroplast] + 2 Oxidized ferredoxin [chloroplast] + [GP0401] PG(18:1(9Z)/16:1(3E)), prokaryotic [chloroplastMembrane]
   Genes: ATJea_1G55080 or ATJea_2G22520 or ATJea_4G33900

2. phosphatidylglycerol-phosphate phosphatase, EC 3.1.3.27
   H2O, water [chloroplast] + [GP0501] PGP(18:1(9Z)/16:0), prokaryotic [chloroplastMembrane] → Orthophosphate [chloroplast] + [GP0401] PG(18:1(9Z)/16:0), prokaryotic [chloroplastMembrane]
   Genes: ATJea_3G54060
   KEGG R02029; MetaNetX MNXR147493

3. omega-6 fatty acid desaturase, chloroplastic, EC 1.14.19.23
   O2, oxygen [chloroplast] + 2 H+, proton [chloroplast] + 2 Reduced ferredoxin [chloroplast] + [GP0401] PG(18:1(9Z)/16:1(3E)), prokaryotic [chloroplastMembrane] → 2 H2O, water [chloroplast] + 2 Oxidized ferredoxin [chloroplast] + [GP0401] PG(18:2(9Z,12Z)/16:1(3E)), prokaryotic [chloroplastMembrane]
   Genes: ATJea_4G37850

4. sn-2 acyl-lipid omega-3 desaturase, chloroplastic, EC 1.14.19.35
   O2, oxygen [chloroplast] + 2 H+, proton [chloroplast] + 2 Reduced ferredoxin [chloroplast] + [GP0401] PG(18:2(9Z,12Z)/16:1(3E)), prokaryotic [chloroplastMembrane] → 2 H2O, water [chloroplast] + 2 Oxidized ferredoxin [chloroplast] + [GP0401] PG(18:3(9Z,12Z,15Z)/16:1(3E)), prokaryotic [chloroplastMembrane]
   Genes: ATJea_3G20040 or ATJea_5G14470
   Evidence: PMID 15545277

Genes: ATJea_1G55080, ATJea_2G22520, ATJea_4G33900, ATJea_4G37850, ATJea_3G20040, ATJea_5G14470, ATJea_3G54060

Subsystem: phosphatidylglycerol synthesis, chloroplast